Organism: Mus musculus
Category: Metabolic

Reactions
1. NADH + Dihydroxyacetone phosphate + Hydrogen Ion => NAD + Glycerol 3-phosphate; catalyst: Glycerol-3-phosphate dehydrogenase [NAD(+)], cytoplasmic (Gpd1)
2. Anteisopentacosanoyl-CoA + Glycerol 3-phosphate => Coenzyme A + LPA(a-25:0/0:0); catalyst: Glycerol-3-phosphate acyltransferase 1, mitochondrial (Gpam)
3. Transport: LPA(a-25:0/0:0) [Mitochondrial Outer Membrane] => LPA(a-25:0/0:0) [Endoplasmic Reticulum Membrane]
4. LPA(a-25:0/0:0) + Isononadecanoyl-CoA => Coenzyme A + PA(a-25:0/i-19:0); catalyst: 1-acyl-sn-glycerol-3-phosphate acyltransferase beta (Agpat2)
5. Water + PA(a-25:0/i-19:0) => DG(a-25:0/i-19:0/0:0) + Phosphate; catalyst: Phosphatidate phosphatase LPIN1 (Lpin1)
6. Isodocosanoyl-CoA + DG(a-25:0/i-19:0/0:0) => Coenzyme A + TG(a-25:0/i-19:0/i-22:0); catalyst: Diacylglycerol O-acyltransferase 1 (Dgat1)

Linked pathways
Glycolysis via Dihydroxyacetone phosphate

Proteins
Diacylglycerol O-acyltransferase 1 (Dgat1, Q9Z2A7); Glycerol-3-phosphate acyltransferase 1, mitochondrial (Gpam, Q61586); Phosphatidate phosphatase LPIN1 (Lpin1, Q91ZP3); 1-acyl-sn-glycerol-3-phosphate acyltransferase beta (Agpat2, Q8K3K7); Glycerol-3-phosphate dehydrogenase [NAD(+)], cytoplasmic (Gpd1, P13707)

Metabolites
Anteisopentacosanoyl-CoA; Coenzyme A; DG(a-25:0/i-19:0/0:0); Dihydroxyacetone phosphate; Glycerol 3-phosphate; Hydrogen Ion; Isodocosanoyl-CoA; Isononadecanoyl-CoA; LPA(a-25:0/0:0); NAD; NADH; PA(a-25:0/i-19:0); Phosphate; TG(a-25:0/i-19:0/i-22:0); Water

Description
A triglyceride (TG, triacylglycerol, TAG, or triacylglyceride) is an ester derived from glycerol and three fatty acids. Triglycerides are the main constituents of body fat in humans and other animals, as well as vegetable fat. They are also present in the blood to enable the bidirectional transference of adipose fat and blood glucose from the liver, and are a major component of human skin oils (Wikipedia). De novo biosynthesis of triglycerides is also known as the phosphatidic acid pathway, and it is mainly associated with the liver and adipose tissue. All membrane-localized enzymes are coloured dark green in the image. First, dihydroxyacetone phosphate (or glycerone phosphate) from glycolysis is used by the cytosolic enzyme glycerol-3-phosphate dehydrogenase [NAD(+)] to synthesize sn-glycerol 3-phosphate. Second, the mitochondrial outer membrane enzyme glycerol-3-phosphate acyltransferase esterifies an acyl-group to the sn-1 position of sn-glycerol 3-phosphate to form 1-acyl-sn-glycerol 3-phosphate (lysophosphatidic acid or LPA). The next three steps are localized to the endoplasmic reticulum membrane. The enzyme 1-acyl-sn-glycerol-3-phosphate acyltransferase converts LPA into phosphatidic acid (1,2-diacyl-sn-glycerol 3-phosphate) by esterifying an acyl-group to the sn-2 position of the glycerol backbone. Next, magnesium-dependent phosphatidate phosphatase catalyzes the conversion of phosphatidic acid into diacylglycerol. Last, the enzyme diacylglycerol O-acyltransferase synthesizes triacylglycerol from diacylglycerol and a fatty acyl-CoA.

Pathway: De Novo Triacylglycerol Biosynthesis TG(a-25:0/i-19:0/i-22:0) (SMP0103620, PW104660)